AAA278I18_SEED_model (joshamilton/Hamilton_acI_2017): genome-scale metabolic model of an organism or community that the file does not name
File AAA278I18.xml in the GitHub repository joshamilton/Hamilton_acI_2017.

The model has 558 reactions, 743 metabolites and 354 genes. Metabolites by compartment: cytosol_0 645, extracellular_0 98.
The model file names no subsystems; reactions are grouped by the subsystem or pathway that their identifiers have in BiGG, VMH, KEGG or MetaCyc, so a group may be only a fragment of its pathway.

Subsystems (reactions, genes):
- Reactions with no subsystem: 144, 121
- Transport: 54, 46
- Exchange and demand reactions: 49, 0
- Purine metabolism: 28, 12
- Pyrimidine metabolism: 24, 20
- Glycine, serine and threonine metabolism: 15, 17
- Glycolysis / Gluconeogenesis: 14, 19
- Phenylalanine, tyrosine and tryptophan biosynthesis: 13, 14
- Arginine and proline metabolism: 13, 12
- Cysteine and methionine metabolism: 12, 9
- Fatty acid elongation: 12, 2
- Folate biosynthesis: 11, 6
- Pantothenate and CoA biosynthesis: 10, 10
- Valine, leucine and isoleucine biosynthesis: 9, 7
- Valine, leucine and isoleucine degradation: 9, 4
- Pentose phosphate pathway: 9, 9
- Fatty acid biosynthesis: 8, 5
- Alanine, aspartate and glutamate metabolism: 7, 10
- Vitamin B6 metabolism: 7, 5
- Nicotinate and nicotinamide metabolism: 7, 8
- Peptidoglycan biosynthesis: 6, 5
- Ubiquinone and other terpenoid-quinone biosynthesis: 5, 6
- Citrate cycle (TCA cycle): 5, 3
- Terpenoid backbone biosynthesis: 4, 3
- Fructose and mannose metabolism: 4, 5
- Glycerophospholipid metabolism: 4, 2
- Galactose metabolism: 4, 6
- Lysine biosynthesis: 4, 3
- Porphyrin and chlorophyll metabolism: 4, 4
- Carotenoid biosynthesis: 3, 1
- D-Glutamine and D-glutamate metabolism: 3, 3
- Methane metabolism: 3, 3
- Amino sugar and nucleotide sugar metabolism: 3, 5
- Propanoate metabolism: 3, 1
- Streptomycin biosynthesis: 2, 3
- Thiamine metabolism: 2, 2
- Histidine metabolism: 2, 4
- Pyruvate metabolism: 2, 3
- Inositol phosphate metabolism: 2, 1
- Riboflavin metabolism: 2, 1
- beta-Alanine metabolism: 2, 2
- Glycerolipid metabolism: 2, 4
- Carbon fixation in photosynthetic organisms: 2, 3
- long-chain fatty acid activation: 2, 1
- Fatty Acid Degradation: 2, 2
- aerobic respiration I (cytochrome c): 2, 3
- Tyrosine metabolism: 2, 1
- Nitrogen metabolism: 2, 1
- superpathway of chorismate metabolism: 1, 1
- Butanoate metabolism: 1, 1
- ophiobolin F biosynthesis: 1, 1
- Glutathione metabolism: 1, 4
- Glyoxylate and dicarboxylate metabolism: 1, 1
- Pentose and glucuronate interconversions: 1, 1
- Ascorbate and aldarate metabolism: 1, 1
- ATP biosynthesis: 1, 7
- sedoheptulose bisphosphate bypass: 1, 1
- superpathway of histidine, purine, and pyrimidine biosynthesis: 1, 2
- Lipopolysaccharide biosynthesis: 1, 1
- enterobacterial common antigen biosynthesis: 1, 2
- Carbon fixation pathways in prokaryotes: 1, 2
- (aminomethyl)phosphonate degradation: 1, 1
- acetoin degradation: 1, 1
- D-Alanine metabolism: 1, 1
- Tryptophan metabolism: 1, 1
- aminopropanol phosphate biosynthesis II: 1, 0
- Tropane, piperidine and pyridine alkaloid biosynthesis: 1, 0
- Lysine degradation: 1, 0

Biomass reaction GramNegativeBiomass auto biomass: 0.010648 Dianteisoheptadecanoylphosphatidylglycerol + 0.00309647 FAD + 0.00309647 2-Demethylmenaquinone 8 + 0.241799 L-Isoleucine + 0.50987 Glycine + 0.010648 Diisoheptadecanoylphosphatidylethanolamine + 0.00309647 NADP + 0.427934 L-Alanine + Protein biosynthesis + 0.0761465 L-Cysteine + 0.010648 Diisoheptadecanoylphosphatidylglycerol + 0.00309647 Zn2+ + 0.0250106 core oligosaccharide lipid A + 35.5403 H2O + 0.127801 L-Methionine + 0.154519 L-Phenylalanine + 0.0160207 dGTP + 0.0250106 Peptidoglycan polymer (n subunits) + 0.120677 L-Tyrosine + 0.00309647 CoA + 0.010648 Dianteisoheptadecanoylphosphatidylethanolamine + 0.00309647 Siroheme + 0.135407 GTP + 0.00309647 Cl- + 0.00309647 5-Methyltetrahydrofolate + 0.184355 L-Proline + 0.0908319 UTP + 0.00309647 Tetrahydrofolate + 0.00309647 Cu2+ + 0.352233 L-Valine + 0.010648 Stearoylcardiolipin (B. subtilis) + 0.00309647 10-Formyltetrahydrofolate + 0.375389 L-Leucine + 0.00309647 Spermidine + 0.00309647 Mn2+ + 0.00309647 Mg + 0.200831 L-Aspartate + 0.211073 L-Threonine + 0.285438 L-Lysine + 0.00309647 Putrescine + 0.00309647 Sulfate + 0.010648 Phosphatidylglycerol dioctadecanoyl + 0.010648 Isoheptadecanoylcardiolipin (B. subtilis) + 0.0792636 L-Histidine + 0.0472019 L-Tryptophan + RNA transcription + 0.00309647 TPP + 0.200831 L-Asparagine + 0.0250106 Bactoprenyl diphosphate + 0.179456 L-Serine + 0.219088 L-Glutamine + DNA replication + 0.00309647 Riboflavin + 0.00309647 Ca2+ + 0.0160207 dCTP + 0.00309647 Fe2+ + 0.010648 Anteisoheptadecanoylcardiolipin (B. subtilis) + 0.00309647 GSH + 0.00309647 Pyridoxal phosphate + 0.00309647 NAD + 0.00309647 Calomide + 0.00309647 Menaquinone 8 + 0.0160207 TTP + 0.00309647 Co2+ + 0.00309647 K+ + 0.0160207 dATP + 0.00309647 Ubiquinone-8 + 40.1102 ATP + 0.00309647 fe3 + 0.00309647 ACP + 0.00309647 S-Adenosyl-L-methionine + 0.0841036 CTP + 0.010648 phosphatidylethanolamine dioctadecanoyl + 0.246697 L-Arginine + 0.00309647 Heme + 0.219088 L-Glutamate => 40 ADP + 0.0250106 Peptidoglycan polymer (n-1 subunits) + 0.00309647 Dimethylbenzimidazole + 40 H+ + 0.00309647 Cobinamide + 0.00309647 apo-ACP + Biomass + 0.484601 PPi + 39.9969 Phosphate